One subsystem of Path2Models BMID000000141578, a genome-scale metabolic model of Anaeromyxobacter dehalogenans (strain 2CP-C): 26 reactions and 56 genes.
The model assigns no subsystems; reactions are grouped by the KEGG pathway of their KEGG reaction, so a group may be only a fragment of its pathway. Arrows are two-way because the pipeline did not curate directions.

1. oxalosuccinate carboxy-lyase (2-oxoglutarate-forming), EC 1.1.1.41, 1.1.1.42, 4.1.1.-
   H(+) + oxalatosuccinate(3-) <-> CO(2) + 2-oxoglutarate  (intracellular)
   Genes: Adeh_1625 or Adeh_2227 or MetaCyc_GI2Z_1649_MONOMER or MetaCyc_GI2Z_2256_MONOMER

2. 2-oxoglutarate:ferredoxin oxidoreductase (decarboxylating), EC 1.2.7.3
   2 H(+) + CO(2) + 2 reduced ferredoxin + succinyl-CoA(5-) <-> CoA + 2 oxidized ferredoxin + 2-oxoglutarate  (intracellular)
   Genes: Adeh_1957 or Adeh_1958 or Adeh_1959 or Adeh_1960 or Adeh_1961 or Adeh_1962 or Adeh_3012 or Adeh_3013 or Adeh_0781 or Adeh_0782 or Adeh_1822

3. R00621, EC 1.2.4.2
   2 H(+) + 2-oxoglutarate + Thiamine diphosphate <-> CO(2) + 3-Carboxy-1-hydroxypropyl-ThPP  (intracellular)
   Genes: Adeh_0781 or Adeh_0782 or Adeh_1822 or Adeh_1957 or Adeh_1958 or Adeh_1959 or Adeh_1960 or Adeh_1961 or Adeh_1962 or Adeh_3012 or Adeh_3013

4. R03316, EC 1.2.4.2
   [Dihydrolipoyllysine-residue succinyltransferase] S-succinyldihydrolipoyllysine + Thiamine diphosphate <-> 3-Carboxy-1-hydroxypropyl-ThPP + Enzyme N6-(lipoyl)lysine  (intracellular)
   Genes: Adeh_0781 or Adeh_0782 or Adeh_1822 or Adeh_1957 or Adeh_1958 or Adeh_1959 or Adeh_1960 or Adeh_1961 or Adeh_1962 or Adeh_3012 or Adeh_3013

5. R03270, EC 1.2.4.1
   H(+) + [Dihydrolipoyllysine-residue acetyltransferase] S-acetyldihydrolipoyllysine + Thiamine diphosphate <-> 2-Hydroxyethyl-ThPP + Enzyme N6-(lipoyl)lysine  (intracellular)
   Genes: Adeh_2130 or Adeh_2441 or Adeh_1822 or Adeh_1825 or Adeh_2131

6. pyruvate:thiamin diphosphate acetaldehydetransferase (decarboxylating), EC 1.2.4.1, 2.2.1.6, 4.1.1.1
   H(+) + H(+) + pyruvate + Thiamine diphosphate <-> CO(2) + 2-Hydroxyethyl-ThPP  (intracellular)
   Genes: Adeh_2130 or Adeh_2441 or Adeh_1015 or Adeh_1977 or Adeh_1978 or Adeh_1822 or Adeh_1825 or Adeh_2131 or MetaCyc_GI2Z_2159_MONOMER or MetaCyc_GI2Z_2471_MONOMER

7. GTP:oxaloacetate carboxy-lyase (adding GTP;phosphoenolpyruvate-forming), EC 4.1.1.32
   H(+) + oxaloacetate + GTP <-> CO(2) + GDP(2-) + phosphoenolpyruvate  (intracellular)
   Genes: Adeh_3676 or MetaCyc_GI2Z_3731_MONOMER

8. ITP:oxaloacetate carboxy-lyase (adding ITP; phosphoenolpyruvate-forming), EC 4.1.1.32, 4.1.1.49
   H(+) + CO(2) + phosphoenolpyruvate + IDP <-> ITP(3-) + oxaloacetate  (intracellular)
   Genes: Adeh_3676

9. Succinate:CoA ligase (IDP-forming), EC 6.2.1.4
   H(+) + phosphate + IDP + succinyl-CoA(5-) <-> CoA + succinate(2-) + ITP(3-)  (intracellular)
   Genes: Adeh_1627 or Adeh_1628

10. Succinate:CoA ligase (ADP-forming), EC 6.2.1.4, 6.2.1.5
   ADP + phosphate + succinyl-CoA(5-) <-> CoA + succinate(2-) + ATP  (intracellular)
   Genes: Adeh_1627 or Adeh_1628

11. Succinate:CoA ligase (GDP-forming), EC 6.2.1.4
   H(+) + CoA + succinate(2-) + GTP <-> GDP(2-) + phosphate + succinyl-CoA(5-)  (intracellular)
   Genes: Adeh_1627 or Adeh_1628

12. succinyl-CoA:enzyme N6-(dihydrolipoyl)lysine S-succinyltransferase, EC 2.3.1.61
   dihydrolipoylprotein + succinyl-CoA(5-) <-> CoA + [Dihydrolipoyllysine-residue succinyltransferase] S-succinyldihydrolipoyllysine  (intracellular)
   Genes: Adeh_0782 or Adeh_0781 or Adeh_1822 or Adeh_1957 or Adeh_1958 or Adeh_1959 or Adeh_1960 or Adeh_1961 or Adeh_1962 or Adeh_3012 or Adeh_3013

13. Succinate:ubiquinone oxidoreductase, EC 1.3.5.1
   succinate(2-) + Ubiquinone <-> Ubiquinol + fumarate(2-)  (intracellular)
   Genes: Adeh_2096 or Adeh_2636 or Adeh_2637 or Adeh_2638 or Adeh_2932 or Adeh_2933 or Adeh_2934

14. (S)-malate hydro-lyase (fumarate-forming), EC 4.2.1.2
   H2O + fumarate(2-) <-> (S)-malate  (intracellular)
   Genes: Adeh_0264 or Adeh_2068 or MetaCyc_GI2Z_2097_MONOMER or MetaCyc_GI2Z_2635_MONOMER

15. (S)-malate:NAD+ oxidoreductase, EC 1.1.1.299, 1.1.1.37, 1.1.1.38
   H(+) + NADH(2-) + oxaloacetate <-> NAD(+) + (S)-malate  (intracellular)
   Genes: Adeh_1626 or Adeh_2226 or MetaCyc_GI2Z_1650_MONOMER or MetaCyc_GI2Z_2255_MONOMER

16. enzyme N6-(dihydrolipoyl)lysine:NAD+ oxidoreductase, EC 1.8.1.4
   H(+) + NADH(2-) + Enzyme N6-(lipoyl)lysine <-> dihydrolipoylprotein + NAD(+)  (intracellular)
   Genes: Adeh_1822 or Adeh_0781 or Adeh_0782 or Adeh_1957 or Adeh_1958 or Adeh_1959 or Adeh_1960 or Adeh_1961 or Adeh_1962 or Adeh_3012 or Adeh_3013 or Adeh_1826 or Adeh_1827 or Adeh_1825 or Adeh_2130 or Adeh_2131 or Adeh_2441

17. acetyl-CoA:enzyme N6-(dihydrolipoyl)lysine S-acetyltransferase, EC 2.3.1.12
   dihydrolipoylprotein + acetyl-CoA(4-) <-> CoA + [Dihydrolipoyllysine-residue acetyltransferase] S-acetyldihydrolipoyllysine  (intracellular)
   Genes: Adeh_1825 or Adeh_2131 or Adeh_1822 or Adeh_2130 or Adeh_2441

18. Isocitrate:NAD+ oxidoreductase (decarboxylating), EC 1.1.1.286, 1.1.1.41
   NAD(+) + isocitrate(3-) <-> NADH(2-) + CO(2) + 2-oxoglutarate  (intracellular)
   Genes: Adeh_1625 or Adeh_2227

19. pyruvate:ferredoxin 2-oxidoreductase (CoA-acetylating), EC 1.2.7.-, 1.2.7.1
   H(+) + CO(2) + reduced ferredoxin + acetyl-CoA(4-) <-> CoA + oxidized ferredoxin + pyruvate  (intracellular)
   Genes: Adeh_1822 or Adeh_1825 or Adeh_2130 or Adeh_2131 or Adeh_2441 or Adeh_0218 or MetaCyc_GI2Z_41_MONOMER

20. Pyruvate:carbon-dioxide ligase (ADP-forming), EC 6.4.1.1
   pyruvate + ATP + bicarbonate <-> H(+) + oxaloacetate + ADP + phosphate  (intracellular)
   Genes: Adeh_3015 or MetaCyc_GI2Z_3056_MONOMER

21. acetyl-CoA:oxaloacetate C-acetyltransferase (thioester-hydrolysing), EC 2.3.3.1, 2.3.3.3, 4.1.3.7
   H2O + acetyl-CoA(4-) + oxaloacetate <-> H(+) + CoA + citrate  (intracellular)
   Genes: Adeh_3670 or Adeh_0181 or MetaCyc_GI2Z_3725_MONOMER

22. citrate hydro-lyase (cis-aconitate-forming), EC 4.2.1.3, 4.2.1.4
   H2O + cis-aconitate(3-) <-> citrate  (intracellular)
   Genes: Adeh_1179 or Adeh_3665 or MetaCyc_GI2Z_1189_MONOMER or MetaCyc_GI2Z_3720_MONOMER

23. acetyl-CoA:oxaloacetate C-acetyltransferase [(pro-S)-carboxymethyl-forming, ADP-phosphorylating], EC 2.3.3.8, 4.1.3.6
   CoA + citrate + ATP <-> acetyl-CoA(4-) + oxaloacetate + ADP + phosphate  (intracellular)
   Genes: Adeh_3670 or Adeh_0181

24. ATP:oxaloacetate carboxy-lyase (transphosphorylating;phosphoenolpyruvate-forming), EC 4.1.1.49
   CO(2) + ADP + phosphoenolpyruvate <-> ATP + oxaloacetate  (intracellular)
   Genes: Adeh_3676

25. Isocitrate:NADP+ oxidoreductase, EC 1.1.1.42
   H(+) + oxalatosuccinate(3-) + NADPH <-> NADP(+) + isocitrate(3-)  (intracellular)
   Genes: Adeh_1625 or Adeh_2227

26. isocitrate hydro-lyase (cis-aconitate-forming), EC 4.2.1.3
   H2O + cis-aconitate(3-) <-> isocitrate(3-)  (intracellular)
   Genes: Adeh_1179 or Adeh_3665

Genes: Adeh_2130, Adeh_2441, Adeh_1015, Adeh_1977, Adeh_1978, Adeh_1822, Adeh_1825, Adeh_2131, MetaCyc_GI2Z_2159_MONOMER, MetaCyc_GI2Z_2471_MONOMER, Adeh_0781, Adeh_0782, Adeh_1957, Adeh_1958, Adeh_1959, Adeh_1960, Adeh_1961, Adeh_1962, Adeh_3012, Adeh_3013, Adeh_1826, Adeh_1827, Adeh_3676, MetaCyc_GI2Z_3731_MONOMER, Adeh_1627, Adeh_1628, Adeh_1625, Adeh_2227, MetaCyc_GI2Z_1649_MONOMER, MetaCyc_GI2Z_2256_MONOMER, Adeh_0264, Adeh_2068, MetaCyc_GI2Z_2097_MONOMER, MetaCyc_GI2Z_2635_MONOMER, Adeh_1179, Adeh_3665, MetaCyc_GI2Z_1189_MONOMER, MetaCyc_GI2Z_3720_MONOMER, Adeh_3670, Adeh_0181, MetaCyc_GI2Z_3725_MONOMER, Adeh_1626, Adeh_2226, MetaCyc_GI2Z_1650_MONOMER, MetaCyc_GI2Z_2255_MONOMER, Adeh_3015, MetaCyc_GI2Z_3056_MONOMER, Adeh_0218, MetaCyc_GI2Z_41_MONOMER, Adeh_2096, Adeh_2636, Adeh_2637, Adeh_2638, Adeh_2932, Adeh_2933, Adeh_2934

Subsystem: Citrate cycle (TCA cycle)